Pentose phosphate pathway in Treponema putidum
Subsystem of 221027.38 (emmamglass/ProbioticsAndWomensHealth), a genome-scale metabolic model of Treponema putidum. It holds 13 reactions and 15 genes.
The model file names no subsystems; reactions are grouped by the subsystem or pathway that their identifiers have in BiGG, VMH, KEGG or MetaCyc, so a group may be only a fragment of its pathway.
Identifiers like tde:TDE0157 are KEGG genes, often of other species, which seem to stand in for this genome's matching genes.

1. ATP:2-dehydro-3-deoxy-D-gluconate 6-phosphotransferase, EC 2.7.1.45
   2-keto-3-deoxygluconate + ATP ⇌ 2-Dehydro-3-deoxy-D-galactonate 6-phosphate + ADP + H+  (cytosol)
   Genes: tde:TDE0157

2. ATP:(R)-glycerate 2-phosphotransferase, EC 2.7.1.-, 2.7.1.165, 2.7.1.31
   Glycerate + ATP ⇌ 2-Phospho-D-glycerate + ADP + H+  (cytosol)
   Genes: tpk:JO40_05345

3. Phosphoglucomutase, EC 5.4.2.2, 5.4.2.7
   Ribose 1-phosphate ⇌ alpha-D-Ribose 5-phosphate  (cytosol)
   Genes: salx:SALLE_v1c03860 or tpk:JO40_06900 or tpk:JO40_12320

4. Transketolase, EC 2.2.1.1
   D-Xylulose5-phosphate + alpha-D-Ribose 5-phosphate ⇌ Sedoheptulose7-phosphate + Glyceraldehyde3-phosphate  (cytosol)
   Genes: tpk:JO40_10925

5. 2-Deoxy-D-Ribose-5-Phosphate Acetaldehyde-Lyase (D-Glyceraldehyde-3-Phosphate-Forming), EC 4.1.2.4
   deoxyribose-5-phosphate ⇌ Acetaldehyde + Glyceraldehyde3-phosphate  (cytosol)
   Genes: tpk:JO40_06560

6. D-Fructose 6-phosphate:D-glyceraldehyde-3-phosphate glycolaldehyde transferase, EC 2.2.1.1
   D-Xylulose5-phosphate + D-Erythrose4-phosphate ⇌ Glyceraldehyde3-phosphate + 6-O-phosphonato-beta-D-fructofuranose  (cytosol)
   Genes: tpk:JO40_10925

7. Ribokinase, EC 2.7.1.15
   D-Ribose + ATP ⇌ ADP + H+ + ribose-5-phosphate  (cytosol)
   Genes: gap:GAPWK_2309

8. 5-phosphoribose isomerase, EC 5.3.1.6
   ribose-5-phosphate ⇌ D-Ribulose5-phosphate  (cytosol)
   Genes: pcay:FRD00_24375 or tpk:JO40_07220 or tpk:JO40_11520

9. Erythrose-4-Phosphate Epimerase, EC 5.1.3.1
   D-Ribulose5-phosphate ⇌ D-Xylulose5-phosphate  (cytosol)
   Genes: tpk:JO40_05115

10. 5-phosphoribose pyrophosphorylase, EC 2.7.6.1
   ATP + ribose-5-phosphate ⇌ AMP + H+ + PRPP  (cytosol)
   Genes: tpk:JO40_04205

11. Deoxyribokinase, EC 2.7.1.15
   deoxyribose-5-phosphate + ADP + H+ ⇌ Thyminose + ATP  (cytosol)
   Genes: gap:GAPWK_2309

12. D-Glucono-1,5-lactone lactonohydrolase, EC 3.1.1.17
   Gluconolactone + H2O ⇌ GLCN + H+  (cytosol)
   Genes: psl:Psta_4204

13. 6-Phosphogluconolactonase, EC 3.1.1.31
   6-phospho-D-glucono-1-5-lactone + H2O ⇌ 6-Phospho-D-gluconate + H+  (cytosol)
   Genes: fgl:EM308_09560